. (ModelSEED/MicrobiomeNotebooks): Methane metabolism
Organism: Phocaeicola dorei DSM 17855
11 reactions and 8 genes.
The model file names no subsystems; reactions are grouped by the subsystem or pathway that their identifiers have in BiGG, VMH, KEGG or MetaCyc, so a group may be only a fragment of its pathway.

1. S-(hydroxymethyl)glutathione synthase, EC 4.4.1.22
   GSH + Formaldehyde <-> S-(Hydroxymethyl)glutathione  (cytosol)

2. sulfopyruvate carboxy-lyase, EC 4.1.1.79
   H+ + 3-Sulfopyruvate -> CO2 + Sulfoacetaldehyde  (cytosol)

3. 7-mercaptoheptanoylthreonine synthase
   ATP + L-Threonine + 7-mercaptoheptanoic acid -> ADP + Phosphate + H+ + 7-mercaptoheptanoylthreonine  (cytosol)

4. coenzyme b synthatse, EC 2.7.1.-
   7-mercaptoheptanoylthreonine + ATP -> ADP + HTP  (cytosol)

5. (2S)-lactyl-2-diphospho-5'-guanosine:7,8-didemethyl-8-hydroxy-5-deazariboflavin lactylphosphotransferase, EC 2.7.8.28
   7,8-didemethyl-8-hydroxy-5-deazariboflavin + lactyl-(2)-diphospho-(5')-guanosine -> H+ + GMP + 10-[(2S,3S,4R)-5-{[(1S)-1-carboxylatoethyl phosphonato]oxy}-2,3,4-trihydroxypentyl]-8-hydroxy- 2,4-dioxo-2H,3H,4H,10H-pyrimido[4,5-b]quinolin-3-ide  (cytosol)

6. L-glutamate:coenzyme F420-0 ligase (GDP-forming), EC 6.3.2.31
   10-[(2S,3S,4R)-5-{[(1S)-1-carboxylatoethyl phosphonato]oxy}-2,3,4-trihydroxypentyl]-8-hydroxy- 2,4-dioxo-2H,3H,4H,10H-pyrimido[4,5-b]quinolin-3-ide + L-Glutamate + GTP -> Coenzyme F420-1 + Phosphate + GDP + H+  (cytosol)

7. L-glutamate:coenzyme F420-1 ligase (GDP-forming), EC 6.3.2.34
   L-Glutamate + GTP + Coenzyme F420-1 -> Phosphate + GDP + H+ + Coenzyme F420  (cytosol)

8. L-glutamate:coenzyme gamma-F420-2 (ADP-forming), EC 6.3.2.32
   Coenzyme F420 + ATP + L-Glutamate -> ADP + Phosphate + H+ + 5-O-({[(2S)-1-{[(1S)-1-carboxylato-4-{[(1S)-1-carboxylato-4-{[(1S)-1,3-dicarboxylatopropyl]amino}-4-oxobutyl]amino}-4-oxobutyl]amino}-1-oxopropan-2-yl]oxy}phosphinato)-1-deoxy-1-(8-hydroxy-2,4-dioxo-2H-pyrimido[4,5-b]quinolin-3-id-10(4H)-yl)-D-ribitol  (cytosol)

9. ATP:D-fructose-6-phosphate 1-phosphotransferase, EC 2.7.1.11
   ATP + D-fructose-6-phosphate -> ADP + H+ + D-fructose-1,6-bisphosphate  (cytosol)
   Genes: NONBJF_05650 or NONBJF_10535 or NONBJF_10730 or NONBJF_14305

10. D-Fructose-1,6-bisphosphate 1-phosphohydrolase, EC 3.1.3.11
   H2O + D-fructose-1,6-bisphosphate -> Phosphate + D-fructose-6-phosphate  (cytosol)
   Genes: NONBJF_15980

11. D-fructose-1,6-bisphosphate D-glyceraldehyde-3-phosphate-lyase (glycerone-phosphate-forming), EC 4.1.2.13
   D-fructose-1,6-bisphosphate <-> Glycerone-phosphate + Glyceraldehyde3-phosphate  (cytosol)
   Genes: NONBJF_09270 or NONBJF_10270 or NONBJF_14285